One subsystem of BiGGr 562_13780, a genome-scale metabolic model of Escherichia coli (genome 562.13780): 132 reactions and 101 genes (part 1 of 2).
The model file names no subsystems; reactions are grouped by the subsystem or pathway that their identifiers have in BiGG, VMH, KEGG or MetaCyc, so a group may be only a fragment of its pathway.

reaction | equation | compartment | EC | gene rule | PMID
N-acetylmuramate transport via diffusion (extracellular to periplasm) | N-Acetylmuramate [extracellular space] → N-Acetylmuramate [periplasm] | several | - | COJAGOOJ_03105 or COJAGOOJ_02424 or COJAGOOJ_02026 or COJAGOOJ_01043 | -
N-acetylmuramate transport via PEP:Pyr PTS (periplasm) | N-Acetylmuramate [periplasm] + phosphonatoenolpyruvate [cytosol] → N-acetyl-beta-muramate 6-phosphate [cytosol] + pyruvate [cytosol] | several | - | COJAGOOJ_00839 and COJAGOOJ_00840 and COJAGOOJ_00841 and COJAGOOJ_00828 | -
Nitrate reductase (Ubiquinol-8) | nitrate [periplasm] + ubiquinol-8 [cytosol] → water [periplasm] + nitrite [periplasm] + ubiquinone-8 [cytosol] | several | - | COJAGOOJ_01054 and COJAGOOJ_01057 and COJAGOOJ_01055 and COJAGOOJ_01053 and COJAGOOJ_01056 | -
Nitrite Reductase (Menaquinole-8, periplasm) | 2 hydron [periplasm] + 3 menaquinol-8 [cytosol] + nitrite [periplasm] → 2 water [periplasm] + 3 menaquinone-8 [cytosol] + ammonium [periplasm] | several | - | COJAGOOJ_03687 and COJAGOOJ_03686 and COJAGOOJ_03685 and COJAGOOJ_03684 | -
DsbA protein reoxidation reaction (anaerobic) | Periplasmic protein disulfide isomerase I (reduced) [periplasm] + menaquinone-8 [cytosol] → Periplasmic protein disulfide isomerase I (oxidized) [periplasm] + menaquinol-8 [cytosol] | several | - | COJAGOOJ_02197 and COJAGOOJ_03908 | -
Nitrate reductase (Menaquinol-8) (periplasm) | 2 hydron [cytosol] + menaquinol-8 [cytosol] + nitrate [cytosol] → water [cytosol] + 2 hydron [periplasm] + menaquinone-8 [cytosol] + nitrite [cytosol] | several | - | (COJAGOOJ_01940 and COJAGOOJ_01939 and COJAGOOJ_01941 and COJAGOOJ_01942) or (COJAGOOJ_02153 and COJAGOOJ_02150 and COJAGOOJ_02151 and COJAGOOJ_02152) | -
Coprogen transport via ton system (extracellular) | Coprogen [extracellular space] + hydron [periplasm] → Coprogen [periplasm] + hydron [cytosol] | several | - | COJAGOOJ_02257 and COJAGOOJ_02127 and COJAGOOJ_00266 and COJAGOOJ_00265 | -
Coprogen transport via ABC system (periplasm) | ATP(4-) [cytosol] + Coprogen [periplasm] + water [cytosol] → ADP(3-) [cytosol] + Coprogen [cytosol] + hydron [cytosol] + hydrogenphosphate [cytosol] | several | - | COJAGOOJ_03196 and COJAGOOJ_03194 and COJAGOOJ_03195 | -
Nitrate reductase (Ubiquinol-8) (periplasm) | 2 hydron [cytosol] + nitrate [cytosol] + ubiquinol-8 [cytosol] → water [cytosol] + 2 hydron [periplasm] + nitrite [cytosol] + ubiquinone-8 [cytosol] | several | - | (COJAGOOJ_01940 and COJAGOOJ_01939 and COJAGOOJ_01941 and COJAGOOJ_01942) or (COJAGOOJ_02153 and COJAGOOJ_02150 and COJAGOOJ_02151 and COJAGOOJ_02152) | -
Fe-enterobactin transport via ton system (extracellular) | Fe-enterobactin [extracellular space] + hydron [periplasm] → Fe-enterobactin [periplasm] + hydron [cytosol] | several | - | COJAGOOJ_02773 and COJAGOOJ_02127 and COJAGOOJ_00266 and COJAGOOJ_00265 | -
Fe-enterobactin transport via ABC system (periplasm) | ATP(4-) [cytosol] + Fe-enterobactin [periplasm] + water [cytosol] → ADP(3-) [cytosol] + Fe-enterobactin [cytosol] + hydron [cytosol] + hydrogenphosphate [cytosol] | several | - | COJAGOOJ_02767 and COJAGOOJ_02764 and COJAGOOJ_02766 and COJAGOOJ_02768 | -
thymidine transport in via proton symport (periplasm) | hydron [periplasm] + thymidine [periplasm] ⇌ hydron [cytosol] + thymidine [cytosol] | several | - | GAP | -
adenosine transport in via proton symport (periplasm) | adenosine [periplasm] + hydron [periplasm] ⇌ adenosine [cytosol] + hydron [cytosol] | several | - | GAP | -
cytidine transport in via proton symport (periplasm) | cytidine [periplasm] + hydron [periplasm] ⇌ cytidine [cytosol] + hydron [cytosol] | several | - | GAP | -
Ferroxamine (minus Fe3) secretion (to extracellular) | Ferroxamine minus Fe(3) [periplasm] + hydron [periplasm] → Ferroxamine minus Fe(3) [extracellular space] + hydron [cytosol] | several | - | - | -
Fe(III)hydroxamate unloaded secretion (extracellular) | Fe(III)hydoxamate, unloaded [periplasm] + hydron [periplasm] → Fe(III)hydoxamate, unloaded [extracellular space] + hydron [cytosol] | several | - | - | -
Ferroxamine (minus Fe3) secretion (to periplasm) | Ferroxamine minus Fe(3) [cytosol] + hydron [periplasm] → Ferroxamine minus Fe(3) [periplasm] + hydron [cytosol] | several | - | - | -
Ferrichrome (minus Fe) secretion (to periplasm) | Ferrichrome minus Fe(III) [cytosol] + hydron [periplasm] → Ferrichrome minus Fe(III) [periplasm] + hydron [cytosol] | several | - | - | -
Ferrichrome (minus Fe) secretion (to extracellular) | Ferrichrome minus Fe(III) [periplasm] + hydron [periplasm] → Ferrichrome minus Fe(III) [extracellular space] + hydron [cytosol] | several | - | - | -
Nitrite Reductase (Ubiquinole-8, periplasm) | 2 hydron [periplasm] + nitrite [periplasm] + 3 ubiquinol-8 [cytosol] → 2 water [periplasm] + ammonium [periplasm] + 3 ubiquinone-8 [cytosol] | several | - | COJAGOOJ_03687 and COJAGOOJ_03686 and COJAGOOJ_03685 and COJAGOOJ_03684 | -
GlcNAc-anhMurNAc tripeptide transport in via proton symport (periplasm) | N-Acetyl-D-glucosamine(anhydrous)N-Acetylmuramyl-tripeptide [periplasm] + hydron [periplasm] → N-Acetyl-D-glucosamine(anhydrous)N-Acetylmuramyl-tripeptide [cytosol] + hydron [cytosol] | several | - | COJAGOOJ_02895 | -
GlcNAc-anhMurNAc tetrapeptide transport in via proton symport (periplasm) | N-Acetyl-D-glucosamine(anhydrous)N-Acetylmuramyl-tetrapeptide [periplasm] + hydron [periplasm] → N-Acetyl-D-glucosamine(anhydrous)N-Acetylmuramyl-tetrapeptide [cytosol] + hydron [cytosol] | several | - | COJAGOOJ_02895 | -
GlcNAc-anhMurNAc transport in via proton symport (periplasm) | N-Acetyl-D-glucosamine(anhydrous)N-Acetylmuramic acid [periplasm] + hydron [periplasm] → N-Acetyl-D-glucosamine(anhydrous)N-Acetylmuramic acid [cytosol] + hydron [cytosol] | several | - | COJAGOOJ_02895 | -
Coprogen unloaded secretion | Coprogen unloaded (no Fe(III)) [cytosol] + hydron [periplasm] → Coprogen unloaded (no Fe(III)) [periplasm] + hydron [cytosol] | several | - | - | -
Coprogen unloaded secretion (extracellular) | Coprogen unloaded (no Fe(III)) [periplasm] + hydron [periplasm] → Coprogen unloaded (no Fe(III)) [extracellular space] + hydron [cytosol] | several | - | - | -
Ferrichrome transport via ton system (extracellular) | Ferrichrome [extracellular space] + hydron [periplasm] → Ferrichrome [periplasm] + hydron [cytosol] | several | - | COJAGOOJ_02127 and COJAGOOJ_00266 and COJAGOOJ_00265 and COJAGOOJ_03197 | -
Ferrichrome transport via ABC system (periplasm) | ATP(4-) [cytosol] + Ferrichrome [periplasm] + water [cytosol] → ADP(3-) [cytosol] + Ferrichrome [cytosol] + hydron [cytosol] + hydrogenphosphate [cytosol] | several | - | COJAGOOJ_03194 and COJAGOOJ_03195 and COJAGOOJ_03196 | -
Aerobactin transport via ton system (extracellular) | Aerobactin [extracellular space] + hydron [periplasm] → Aerobactin [periplasm] + hydron [cytosol] | several | - | - | -
Aerobactin transport via ABC system (periplasm) | Aerobactin [periplasm] + ATP(4-) [cytosol] + water [cytosol] → ADP(3-) [cytosol] + Aerobactin [cytosol] + hydron [cytosol] + hydrogenphosphate [cytosol] | several | - | COJAGOOJ_03196 and COJAGOOJ_03194 and COJAGOOJ_03195 | -
Fe(III)hydroxamine transport via ton system (extracellular) | Fe(III)hydroxamate [extracellular space] + hydron [periplasm] → Fe(III)hydroxamate [periplasm] + hydron [cytosol] | several | - | COJAGOOJ_02127 and COJAGOOJ_00266 and COJAGOOJ_00265 and COJAGOOJ_03197 | -
Ferric-dicitrate transport via ABC system (periplasm) | ATP(4-) [cytosol] + Fe(III)hydroxamate [periplasm] + water [cytosol] → ADP(3-) [cytosol] + Fe(III)hydroxamate [cytosol] + hydron [cytosol] + hydrogenphosphate [cytosol] | several | - | COJAGOOJ_03196 and COJAGOOJ_03195 and COJAGOOJ_03194 | -
Fe(III)hydroxamate unloaded secretion | Fe(III)hydoxamate, unloaded [cytosol] + hydron [periplasm] → Fe(III)hydoxamate, unloaded [periplasm] + hydron [cytosol] | several | - | - | -
Ferric 2,3-dihydroxybenzoylserine transport via ton system (extracellular) | Ferric 2,3-dihydroxybenzoylserine [extracellular space] + hydron [periplasm] → Ferric 2,3-dihydroxybenzoylserine [periplasm] + hydron [cytosol] | several | - | (COJAGOOJ_02127 and COJAGOOJ_00266 and COJAGOOJ_00265 and COJAGOOJ_02552) or (COJAGOOJ_02127 and COJAGOOJ_00266 and COJAGOOJ_00265 and COJAGOOJ_01103) | -
Ferroxamine transport via ton system (extracellular) | Generic ferrioxamine-Fe-III [extracellular space] + hydron [periplasm] → Generic ferrioxamine-Fe-III [periplasm] + hydron [cytosol] | several | - | COJAGOOJ_03197 and COJAGOOJ_02127 and COJAGOOJ_00266 and COJAGOOJ_00265 | -
Ferroxamine transport via ABC system (periplasm) | ATP(4-) [cytosol] + Generic ferrioxamine-Fe-III [periplasm] + water [cytosol] → ADP(3-) [cytosol] + Generic ferrioxamine-Fe-III [cytosol] + hydron [cytosol] + hydrogenphosphate [cytosol] | several | - | COJAGOOJ_03195 and COJAGOOJ_03194 and COJAGOOJ_03196 | -
2,3-diaminopropionate transport in via proton symport | 2,3-diaminopropionate [periplasm] + hydron [periplasm] → 2,3-diaminopropionate [cytosol] + hydron [cytosol] | several | - | - | -
Fusidic acid transport via TolC system | Fusidic acid [periplasm] + hydron [periplasm] → Fusidic acid [extracellular space] + hydron [cytosol] | several | - | (COJAGOOJ_02865 and COJAGOOJ_00237 and COJAGOOJ_02866) or (COJAGOOJ_02865 and COJAGOOJ_00237 and COJAGOOJ_00796) | -
Fusidic acid transport via diffusion (extracellular to periplasm) | Fusidic acid [extracellular space] ⇌ Fusidic acid [periplasm] | several | - | COJAGOOJ_01043 or COJAGOOJ_02424 or COJAGOOJ_02026 or COJAGOOJ_03105 | -
Indole transport via proton symport, irreversible (periplasm) | hydron [periplasm] + 3H-indole [periplasm] → hydron [cytosol] + 3H-indole [cytosol] | several | - | COJAGOOJ_00109 | -
1-O-methyl-Beta-D-glucuronate transport via proton symport (periplasm) | hydron [periplasm] + 1-O-methyl-Beta-D-glucuronate [periplasm] → hydron [cytosol] + 1-O-methyl-Beta-D-glucuronate [cytosol] | several | - | COJAGOOJ_01732 | -
Ferric-dicitrate transport via ton system (extracellular) | Fe(III)dicitrate [extracellular space] + hydron [periplasm] → Fe(III)dicitrate [periplasm] + hydron [cytosol] | several | - | GAP | -
Iron transport from ferric-dicitrate via ABC system (periplasm) | ATP(4-) [cytosol] + Fe(III)dicitrate [periplasm] + water [cytosol] → ADP(3-) [cytosol] + 2 citrate(3-) [cytosol] + iron(3+) [cytosol] + hydron [cytosol] + hydrogenphosphate [cytosol] | several | - | GAP | -
Nitrate reductase (Menaquinol-8) (periplasm) | menaquinol-8 [cytosol] + nitrate [periplasm] → water [periplasm] + menaquinone-8 [cytosol] + nitrite [periplasm] | several | - | COJAGOOJ_01053 and COJAGOOJ_01056 and COJAGOOJ_01057 | -
L-ascorbate transport via PEP:Pyr PTS (periplasm) | L-ascorbic acid [periplasm] + phosphonatoenolpyruvate [cytosol] → L-ascorbate-6-phosphate [cytosol] + pyruvate [cytosol] | several | - | COJAGOOJ_03532 and COJAGOOJ_03534 and COJAGOOJ_00841 and COJAGOOJ_00840 and COJAGOOJ_03533 | -
Maltotriose transport via diffusion (extracellular to periplasm) irreversible | Maltotriose [extracellular space] → Maltotriose [periplasm] | several | - | COJAGOOJ_03728 | -
Maltotriose transport via ABC system (periplasm) | ATP(4-) [cytosol] + water [cytosol] + Maltotriose [periplasm] → ADP(3-) [cytosol] + hydron [cytosol] + Maltotriose [cytosol] + hydrogenphosphate [cytosol] | several | - | COJAGOOJ_03731 and COJAGOOJ_03729 and COJAGOOJ_03732 and COJAGOOJ_03733 | -
MaltotetraoseMaltotriose transport via diffusion (extracellular to periplasm) irreversible | Maltotetraose [extracellular space] → Maltotetraose [periplasm] | several | - | COJAGOOJ_03728 | -
Maltotetraose transport via ABC system (periplasm) | ATP(4-) [cytosol] + water [cytosol] + Maltotetraose [periplasm] → ADP(3-) [cytosol] + hydron [cytosol] + Maltotetraose [cytosol] + hydrogenphosphate [cytosol] | several | - | COJAGOOJ_03732 and COJAGOOJ_03733 and COJAGOOJ_03731 and COJAGOOJ_03729 | -
MaltopentaoseMaltotriose transport via diffusion (extracellular to periplasm) irreversible | Maltopentaose [extracellular space] → Maltopentaose [periplasm] | several | - | COJAGOOJ_03728 | -
Maltopentaose transport via ABC system (periplasm) | ATP(4-) [cytosol] + water [cytosol] + Maltopentaose [periplasm] → ADP(3-) [cytosol] + hydron [cytosol] + Maltopentaose [cytosol] + hydrogenphosphate [cytosol] | several | - | COJAGOOJ_03729 and COJAGOOJ_03733 and COJAGOOJ_03732 and COJAGOOJ_03731 | -
Thiosulfate transport via diffusion (extracellular to periplasm) | Thiosulfate [extracellular space] ⇌ Thiosulfate [periplasm] | several | - | COJAGOOJ_03105 or COJAGOOJ_02424 or COJAGOOJ_02026 or COJAGOOJ_01043 | -
Thiosulfate transport via ABC system (periplasm) | ATP(4-) [cytosol] + water [cytosol] + Thiosulfate [periplasm] → ADP(3-) [cytosol] + hydron [cytosol] + hydrogenphosphate [cytosol] + Thiosulfate [cytosol] | several | - | (COJAGOOJ_00834 and COJAGOOJ_00835 and COJAGOOJ_00833 and COJAGOOJ_03849) or (COJAGOOJ_00835 and COJAGOOJ_00832 and COJAGOOJ_00833 and COJAGOOJ_00834) | -
Lipid (cold) A transport via ABC system (periplasm) | ATP(4-) [cytosol] + water [cytosol] + Cold adapted KDO(2)-lipid (A) [cytosol] → ADP(3-) [cytosol] + hydron [cytosol] + Cold adapted KDO(2)-lipid (A) [periplasm] + hydrogenphosphate [cytosol] | several | - | COJAGOOJ_02439 | -
Cold lipid A transport via ABC system (periplasm to extracellular) | ATP(4-) [cytosol] + water [cytosol] + Cold adapted KDO(2)-lipid (A) [periplasm] → ADP(3-) [cytosol] + hydron [cytosol] + Cold adapted KDO(2)-lipid (A) [extracellular space] + hydrogenphosphate [cytosol] | several | - | COJAGOOJ_03464 and COJAGOOJ_03465 and COJAGOOJ_00071 and COJAGOOJ_00069 and COJAGOOJ_00070 and COJAGOOJ_03284 and COJAGOOJ_02715 | -
D-methionine transport via diffusion (extracellular to periplasm) | D-Methionine [extracellular space] ⇌ D-Methionine [periplasm] | several | - | COJAGOOJ_03105 or COJAGOOJ_02424 or COJAGOOJ_02026 or COJAGOOJ_01043 | -
D-methionine transport via ABC system (periplasm) | ATP(4-) [cytosol] + water [cytosol] + D-Methionine [periplasm] → ADP(3-) [cytosol] + hydron [cytosol] + D-Methionine [cytosol] + hydrogenphosphate [cytosol] | several | - | COJAGOOJ_03148 and COJAGOOJ_03147 and COJAGOOJ_03149 | -
1,4-alpha-D-glucan transport via diffusion (extracellular to periplasm) irreversible | 1,4-alpha-D-glucan [extracellular space] → 1,4-alpha-D-glucan [periplasm] | several | - | COJAGOOJ_03728 | -
1,4-alpha-D-glucan transport via ABC system (periplasm) | 1,4-alpha-D-glucan [periplasm] + ATP(4-) [cytosol] + water [cytosol] → 1,4-alpha-D-glucan [cytosol] + ADP(3-) [cytosol] + hydron [cytosol] + hydrogenphosphate [cytosol] | several | - | COJAGOOJ_03733 and COJAGOOJ_03731 and COJAGOOJ_03729 and COJAGOOJ_03732 | -
LalaDgluMdapDala (pentapeptide) transport via diffusion (extracellular to periplasm) | L-alanine-D-glutamate-meso-2,6-diaminoheptanedioate-D-alanine [extracellular space] ⇌ L-alanine-D-glutamate-meso-2,6-diaminoheptanedioate-D-alanine [periplasm] | several | - | COJAGOOJ_03105 or COJAGOOJ_02424 or COJAGOOJ_02026 or COJAGOOJ_01043 | -
Tetrapeptide (LalaDgluMdapDala) transport via ABC system (periplasm) | L-alanine-D-glutamate-meso-2,6-diaminoheptanedioate-D-alanine [periplasm] + ATP(4-) [cytosol] + water [cytosol] → L-alanine-D-glutamate-meso-2,6-diaminoheptanedioate-D-alanine [cytosol] + ADP(3-) [cytosol] + hydron [cytosol] + hydrogenphosphate [cytosol] | several | - | (COJAGOOJ_02136 and COJAGOOJ_02132 and COJAGOOJ_02135 and COJAGOOJ_02134 and COJAGOOJ_02133) or (COJAGOOJ_01080 and COJAGOOJ_01077 and COJAGOOJ_01079 and COJAGOOJ_01078) | -
LalaDgluMdap (tripeptide) transport via diffusion (extracellular to periplasm) | L-alanine-D-glutamate-meso-2,6-diaminoheptanedioate [extracellular space] ⇌ L-alanine-D-glutamate-meso-2,6-diaminoheptanedioate [periplasm] | several | - | COJAGOOJ_03105 or COJAGOOJ_02424 or COJAGOOJ_02026 or COJAGOOJ_01043 | -
Tripeptide (LalaDgluMdap) transport via ABC system (periplasm) | L-alanine-D-glutamate-meso-2,6-diaminoheptanedioate [periplasm] + ATP(4-) [cytosol] + water [cytosol] → L-alanine-D-glutamate-meso-2,6-diaminoheptanedioate [cytosol] + ADP(3-) [cytosol] + hydron [cytosol] + hydrogenphosphate [cytosol] | several | - | (COJAGOOJ_02134 and COJAGOOJ_02132 and COJAGOOJ_02135 and COJAGOOJ_02044 and COJAGOOJ_02133) or (COJAGOOJ_01080 and COJAGOOJ_01077 and COJAGOOJ_01079 and COJAGOOJ_01078) or (COJAGOOJ_02134 and COJAGOOJ_02132 and COJAGOOJ_02133 and COJAGOOJ_02135 and COJAGOOJ_02136) | -
GlcNAc-anhMurNAc transport via diffusion (extracellular to periplasm) | N-Acetyl-D-glucosamine(anhydrous)N-Acetylmuramic acid [extracellular space] ⇌ N-Acetyl-D-glucosamine(anhydrous)N-Acetylmuramic acid [periplasm] | several | - | COJAGOOJ_03105 or COJAGOOJ_02424 or COJAGOOJ_02026 or COJAGOOJ_01043 | -
Transport (cytoplasm to periplasm) | Undecaprenyl phosphate-4-amino-4-deoxy-L-arabinose [cytosol] → Undecaprenyl phosphate-4-amino-4-deoxy-L-arabinose [periplasm] | several | - | COJAGOOJ_00999 and COJAGOOJ_01000 | -
2-Acyl-sn-glycero-3-phosphoethanolamine (n-C12:0) transporter via facilitated diffusion (periplasm) | 2-Acyl-sn-glycero-3-phosphoethanolamine (n-C12:0) [periplasm] → 2-Acyl-sn-glycero-3-phosphoethanolamine (n-C12:0) [cytosol] | several | - | COJAGOOJ_00438 | -
2-Acyl-sn-glycero-3-phosphatidate (n-C12:0) transporter via facilitated diffusion (periplasm) | 2-dodecanoyl-sn-glycerol 3-phosphate [periplasm] → 2-dodecanoyl-sn-glycerol 3-phosphate [cytosol] | several | - | COJAGOOJ_00438 | -
2-Acyl-sn-glycero-3-phosphoglycerol (n-C18:0) transporter via facilitated diffusion (periplasm) | 2-Acyl-sn-glycero-3-phosphoglycerol (n-C18:0) [periplasm] → 2-Acyl-sn-glycero-3-phosphoglycerol (n-C18:0) [cytosol] | several | - | COJAGOOJ_00438 | -
2-Acyl-sn-glycero-3-phosphoglycerol (n-C14:1) transporter via facilitated diffusion (periplasm) | 2-Acyl-sn-glycero-3-phosphoglycerol (n-C14:1) [periplasm] → 2-Acyl-sn-glycero-3-phosphoglycerol (n-C14:1) [cytosol] | several | - | COJAGOOJ_00438 | -
2-Acyl-sn-glycero-3-phosphoglycerol (n-C16:1) transporter via facilitated diffusion (periplasm) | 2-Acyl-sn-glycero-3-phosphoglycerol (n-C16:1) [periplasm] → 2-Acyl-sn-glycero-3-phosphoglycerol (n-C16:1) [cytosol] | several | - | COJAGOOJ_00438 | -
2-Acyl-sn-glycero-3-phosphoglycerol (n-C18:1) transporter via facilitated diffusion (periplasm) | 2-Acyl-sn-glycero-3-phosphoglycerol (n-C18:1) [periplasm] → 2-Acyl-sn-glycero-3-phosphoglycerol (n-C18:1) [cytosol] | several | - | COJAGOOJ_00438 | -
Phosphatidylglycerol transport via ABC system (n-C16:1, periplasm) | ATP(4-) [cytosol] + water [cytosol] + Phosphatidylglycerol (dihexadec-9-enoyl, n-C16:1) [cytosol] → ADP(3-) [cytosol] + hydron [cytosol] + Phosphatidylglycerol (dihexadec-9-enoyl, n-C16:1) [periplasm] + hydrogenphosphate [cytosol] | several | - | COJAGOOJ_02439 | -
Phosphatidylglycerophosphate transport via ABC system (n-C12:0, periplasm) | ATP(4-) [cytosol] + water [cytosol] + Phosphatidylglycerophosphate (didodecanoyl, n-C12:0) [cytosol] → ADP(3-) [cytosol] + hydron [cytosol] + Phosphatidylglycerophosphate (didodecanoyl, n-C12:0) [periplasm] + hydrogenphosphate [cytosol] | several | - | COJAGOOJ_02439 | -

Subsystem: Transport